A KEGG organism pathway
Organism: Staphylococcus aureus subsp. aureus LGA251 (MRSA) (Prokaryotes > Bacteria > Bacilli > Staphylococcus)
Projected from a reference pathway through KEGG orthologs, so not all of it need apply to this organism.

[Reaction sequence 1]
Step 1: D-Fructose 6-phosphate => D-Glucosamine 6-phosphate. L-Glutamine + D-Fructose 6-phosphate <=> L-Glutamate + D-Glucosamine 6-phosphate (R00768, EC 2.6.1.16). Catalysed by glutamine---fructose-6-phosphate transaminase (isomerizing): glmS (SARLGA251_19510).
Step 2: D-Glucosamine 6-phosphate => alpha-D-Glucosamine 1-phosphate. alpha-D-Glucosamine 1-phosphate <=> D-Glucosamine 6-phosphate (R02060, EC 5.4.2.10). Catalysed by phosphoglucosamine mutase: SARLGA251_19570.
Step 3: alpha-D-Glucosamine 1-phosphate => N-Acetyl-alpha-D-glucosamine 1-phosphate. Acetyl-CoA + alpha-D-Glucosamine 1-phosphate <=> CoA + N-Acetyl-alpha-D-glucosamine 1-phosphate (R05332, EC 2.3.1.157). Catalysed by bifunctional UDP-N-acetylglucosamine pyrophosphorylase / glucosamine-1-phosphate N-acetyltransferase: gcaD (SARLGA251_04330).
Step 4: N-Acetyl-alpha-D-glucosamine 1-phosphate => UDP-N-acetyl-alpha-D-glucosamine. UTP + N-Acetyl-alpha-D-glucosamine 1-phosphate <=> Diphosphate + UDP-N-acetyl-alpha-D-glucosamine (R00416, EC 2.7.7.23). Catalysed by bifunctional UDP-N-acetylglucosamine pyrophosphorylase / glucosamine-1-phosphate N-acetyltransferase: gcaD.
Step 5: UDP-N-acetyl-alpha-D-glucosamine => UDP-N-acetyl-3-(1-carboxyvinyl)-D-glucosamine. Phosphoenolpyruvate + UDP-N-acetyl-alpha-D-glucosamine <=> UDP-N-acetyl-3-(1-carboxyvinyl)-D-glucosamine + Orthophosphate (R00660, EC 2.5.1.7). Catalysed by UDP-N-acetylglucosamine 1-carboxyvinyltransferase: murA1 (SARLGA251_19010), murA2 (SARLGA251_19250).
Step 6: UDP-N-acetyl-3-(1-carboxyvinyl)-D-glucosamine => UDP-N-acetylmuramate. UDP-N-acetylmuramate + NAD+ <=> UDP-N-acetyl-3-(1-carboxyvinyl)-D-glucosamine + NADH + H+ (R03191, EC 1.3.1.98). Catalysed by UDP-N-acetylmuramate dehydrogenase: murB (SARLGA251_06710). Alternatively: UDP-N-acetylmuramate + NADP+ <=> UDP-N-acetyl-3-(1-carboxyvinyl)-D-glucosamine + NADPH + H+ (R03192, EC 1.3.1.98). Catalysed by UDP-N-acetylmuramate dehydrogenase: murB.

[Reaction sequence 2]
Step 1: UDP-N-acetyl-alpha-D-glucosamine => UDP-2-acetamido-2,6-dideoxy-beta-L-arabino-hexos-4-ulose. UDP-N-acetyl-alpha-D-glucosamine <=> UDP-2-acetamido-2,6-dideoxy-beta-L-arabino-hexos-4-ulose + H2O (R09697, EC 4.2.1.115). Catalysed by UDP-N-acetylglucosamine 4,6-dehydratase: capE (SARLGA251_01270).
Step 2: UDP-2-acetamido-2,6-dideoxy-beta-L-arabino-hexos-4-ulose <=> UDP-2-acetamido-2,6-dideoxy-beta-L-lyxo-4-hexulose (R12553, EC 1.1.1.367). Catalysed by UDP-2-acetamido-2,6-beta-L-arabino-hexul-4-ose reductase: capF (SARLGA251_01280).
Step 3: UDP-2-acetamido-2,6-dideoxy-beta-L-lyxo-4-hexulose => UDP-2-acetamido-2,6-dideoxy-beta-L-talose. UDP-2-acetamido-2,6-dideoxy-beta-L-lyxo-4-hexulose + NADPH + H+ <=> UDP-2-acetamido-2,6-dideoxy-beta-L-talose + NADP+ (R12552, EC 1.1.1.367). Catalysed by UDP-2-acetamido-2,6-beta-L-arabino-hexul-4-ose reductase: capF.
Step 4: UDP-2-acetamido-2,6-dideoxy-beta-L-talose <=> UDP-N-acetyl-beta-L-fucosamine (R10676, EC 5.1.3.28). Catalysed by UDP-N-acetyl-L-fucosamine synthase: capG (SARLGA251_01290).

[Reaction sequence 3]
Step 1: alpha-D-Glucose => alpha-D-Glucose 6-phosphate. ATP + alpha-D-Glucose <=> ADP + alpha-D-Glucose 6-phosphate (R01786, EC 2.7.1.2). Catalysed by glucokinase: glkA (SARLGA251_14530).
Step 2: alpha-D-Glucose 6-phosphate => D-Glucose 1-phosphate. D-Glucose 1-phosphate <=> alpha-D-Glucose 6-phosphate (R00959, EC 5.4.2.2). Catalysed by phosphoglucomutase: SARLGA251_22720.
Step 3: D-Glucose 1-phosphate => UDP-glucose. UTP + D-Glucose 1-phosphate <=> Diphosphate + UDP-glucose (R00289, EC 2.7.7.9). Catalysed by UTP--glucose-1-phosphate uridylyltransferase: gtaB (SARLGA251_22750).

[Reaction sequence 4]
Step 1: UDP-N-acetyl-alpha-D-glucosamine <=> UDP-N-acetyl-D-mannosamine (R00420, EC 5.1.3.14). Catalysed by UDP-N-acetylglucosamine 2-epimerase (non-hydrolysing): capP (SARLGA251_01380), mnaA (SARLGA251_19120).
Step 2: UDP-N-acetyl-D-mannosamine => UDP-N-acetyl-D-mannosaminouronate. UDP-N-acetyl-D-mannosamine + 2 NAD+ + H2O <=> UDP-N-acetyl-D-mannosaminouronate + 2 NADH + 2 H+ (R03317, EC 1.1.1.336). Catalysed by UDP-N-acetyl-D-mannosaminuronic acid dehydrogenase: capO (SARLGA251_01370).

[Further reactions]
* UDP-N-acetyl-alpha-D-glucosamine => UDP-2-acetamido-4-dehydro-2,6-dideoxyglucose. UDP-N-acetyl-alpha-D-glucosamine <=> UDP-2-acetamido-4-dehydro-2,6-dideoxyglucose + H2O (R10266, EC 4.2.1.135). Catalysed by UDP-N-acetylglucosamine 4,6-dehydratase: capD (SARLGA251_01260).
* D-Fructose 6-phosphate <=> D-Mannose 6-phosphate. D-Mannose 6-phosphate <=> D-Fructose 6-phosphate (R00772, EC 5.3.1.8). Catalysed by mannose-6-phosphate isomerase: SARLGA251_19440, pmi (SARLGA251_24140).
* UDP-glucose <=> UDP-alpha-D-galactose (R00291, EC 5.1.3.2). Catalysed by UDP-glucose 4-epimerase: SARLGA251_01030.
* alpha-D-Glucose 6-phosphate <=> D-Fructose 6-phosphate (R13199, EC 5.3.1.9). Catalysed by glucose-6-phosphate isomerase: SARLGA251_08800.
* D-Fructose => D-Fructose 6-phosphate. ATP + D-Fructose <=> ADP + D-Fructose 6-phosphate (R00760, EC 2.7.1.4). Catalysed by fructokinase: SARLGA251_18420.

Name of this pathway: Biosynthesis of nucleotide sugars - Staphylococcus aureus subsp. aureus LGA251 (MRSA)
KEGG pathway suf01250
Class: Pathway map

[Modules complete in this genome]
* UDP-Glc biosynthesis, Glc => UDP-Glc (M00549)
* UDP-L-FucNAc biosynthesis, UDP-GlcNAc => UDP-L-FucNAc (M00923)
* UDP-GlcNAc biosynthesis, prokaryotes, Fru-6P => UDP-GlcNAc (M00909)
* UDP-MurNAc biosynthesis, Fru-6P => UDP-MurNAc (M00995)
* UDP-ManNAcA biosynthesis, UDP-GlcNAc => UDP-ManNAcA (M01014)
